BY (cumbof/muODE): L-cysteine biosynthesis III (from L-homocysteine)
Organism: an organism or community that the file does not name
6 reactions and 6 genes.

- H2O + Cystathionine => NH3 + 2-Oxobutyrate + L-Cysteine in the cytosol. L-cystathionine cysteine-lyase (deaminating; 2-oxobutanoate-forming) (EC 4.4.1.1, 4.4.1.28), encoded by CM170637_1_2295 or CM170637_1_3206 or CM170637_1_4472 or CM170637_1_4583 or CM170637_1_4823 or CM170637_1_4991.
- H2O + L-Cysteine => H+ + Pyruvate + NH3 + H2S in the cytosol. L-Cysteine hydrogen-sulfide-lyase (deaminating; pyruvate-forming) (EC 4.4.1.1, 4.4.1.28), encoded by CM170637_1_2295 or CM170637_1_3206 or CM170637_1_4472 or CM170637_1_4583 or CM170637_1_4823 or CM170637_1_4991.
- H2O + L-Cystine <=> Pyruvate + NH3 + Thiocysteine in the cytosol. L-Cystine L-Cysteine-lyase (deaminating) (EC 4.4.1.1, 4.4.1.28), encoded by CM170637_1_2295 or CM170637_1_3206 or CM170637_1_4472 or CM170637_1_4583 or CM170637_1_4823 or CM170637_1_4991.
- H2O + Selenomethionine <=> NH3 + 2-Oxobutyrate + Methaneselenol in the cytosol. Selenomethionine methanethiol-lyase (deaminating) (EC 4.4.1.1, 4.4.1.28), encoded by CM170637_1_2295 or CM170637_1_3206 or CM170637_1_4472 or CM170637_1_4583 or CM170637_1_4823 or CM170637_1_4991.
- H2O + Selenocystathionine <=> NH3 + 2-Oxobutyrate + Selenocysteine in the cytosol. Selenocystathionine Lysteine-lyase (deaminating) (EC 4.4.1.1, 4.4.1.28), encoded by CM170637_1_2295 or CM170637_1_3206 or CM170637_1_4472 or CM170637_1_4583 or CM170637_1_4823 or CM170637_1_4991.
- H2O + 2-Aminobut-2-enoate => NH3 + 2-Oxobutyrate in the cytosol. 2-Aminobut-2-enoate aminohydrolase (spontaneous) (EC 4.4.1.1, 4.4.1.28), encoded by CM170637_1_2295 or CM170637_1_3206 or CM170637_1_4472 or CM170637_1_4583 or CM170637_1_4823 or CM170637_1_4991.

Genes: CM170637_1_2295, CM170637_1_3206, CM170637_1_4472, CM170637_1_4583, CM170637_1_4823, CM170637_1_4991